beta-Alanine metabolism in Pusillimonas sp. (strain T7-7)
Subsystem of Path2Models BMID000000140593, a genome-scale metabolic model of Pusillimonas sp. (strain T7-7). It holds 12 reactions and 20 genes.
The model assigns no subsystems; reactions are grouped by the KEGG pathway of their KEGG reaction, so a group may be only a fragment of its pathway. Arrows are two-way because the pipeline did not curate directions.

- H2O + 5,6-dihydrouracil <=> H(+) + N-carbamoyl-beta-alaninate in the intracellular. 5,6-Dihydrouracil amidohydrolase (EC 3.5.2.2), encoded by PT7_2995.
- H2O + 4-ammoniobutanal + NAD(+) <=> 2 H(+) + NADH(2-) + 4-aminobutanoate in the intracellular. 4-aminobutanal:NAD+ 1-oxidoreductase (EC 1.2.1.-, 1.2.1.19, 1.2.1.3), encoded by PT7_1581 or PT7_1592 or PT7_1603 or PT7_2456.
- CoA + 3-oxopropanoate + NAD(+) <=> NADH(2-) + CO(2) + acetyl-CoA(4-) in the intracellular. 3-Oxopropanoate:NAD+ oxidoreductase (decarboxylating, CoA-acetylating) (EC 1.2.1.-, 1.2.1.18, 1.2.1.27), encoded by PT7_1167 or PT7_1671.
- H(+) + malonyl-CoA(5-) <=> CO(2) + acetyl-CoA(4-) in the intracellular. malonyl-CoA carboxy-lyase (acetyl-CoA-forming) (EC 4.1.1.9), encoded by PT7_0158.
- CO(2) + acetyl-CoA(4-) + NADPH <=> CoA + 3-oxopropanoate + NADP(+) in the intracellular. 3-Oxopropanoate:NADP+ oxidoreductase (decarboxylating, CoA-acetylating) (EC 1.2.1.-, 1.2.1.18), encoded by PT7_1167 or PT7_1671.
- 3-oxopropanoate + L-alanine zwitterion <=> beta-alanine zwitterion + pyruvate in the intracellular. L-Alanine:3-oxopropanoate aminotransferase (EC 2.6.1.18), encoded by PT7_2152.
- H(+) + diphosphate(3-) + AMP + (R)-pantothenate <=> beta-alanine zwitterion + ATP + (R)-pantoate in the intracellular. (R)-Pantoate:beta-alanine ligase (AMP-forming) (EC 6.3.2.1), encoded by PT7_3402.
- H2O + 3-ammoniopropanal + NAD(+) <=> 2 H(+) + NADH(2-) + beta-alanine zwitterion in the intracellular. 3-aminopropanal:NAD+ oxidoreductase (EC 1.2.1.-, 1.2.1.19, 1.2.1.3, 1.2.1.5, 1.2.1.8), encoded by PT7_1581 or PT7_1592 or PT7_1603 or PT7_2456.
- 3-oxopropanoate + L-glutamate <=> beta-alanine zwitterion + 2-oxoglutarate in the intracellular. beta-alanine:2-oxoglutarate aminotransferase (EC 2.6.1.19, 2.6.1.55), encoded by PT7_2152.
- H(+) + 5'-S-methyl-5'-thioadenosine + spermine(4+) <=> spermidine(3+) + S-adenosylmethioninaminium in the intracellular. S-adenosylmethioninamine:spermidine 3-aminopropyltransferase (EC 2.5.1.16, 2.5.1.22), encoded by PT7_1151.
- H(+) + propionyl-CoA(4-) + FAD <=> H(+) + FADH2 + acryloyl-CoA(4-) in the intracellular. Propanoyl-CoA:(acceptor) 2,3-oxidoreductase (EC 1.3.8.7, 1.3.99.3), encoded by PT7_0667 or PT7_1199 or PT7_1904 or PT7_2641 or PT7_2683 or PT7_3493.
- H2O + acryloyl-CoA(4-) <=> 3-hydroxypropanoyl-CoA(4-) in the intracellular. 3-Hydroxypropionyl-CoA hydro-lyase (EC 4.2.1.116, 4.2.1.17), encoded by PT7_0052 or PT7_2442 or PT7_2884.